One subsystem of AGORA2 Escherichia coli KTE50, a genome-scale metabolic model of Escherichia coli KTE50, version 2.01: 15 reactions and 19 genes.

1. 3,4-Dihydroxy-2-butanone-4-phosphate synthase, EC 4.1.99.12
   D-ribulose 5-phosphate(2-) → 3,4-dihydroxy-2-butanone 4-phosphate + Formate + H+  (cytosol)
   Genes: 1182657.3.228_6.peg

2. riboflavin synthase, EC 2.5.1.9
   4-(1-D-Ribitylamino)-5-aminouracil + 3,4-dihydroxy-2-butanone 4-phosphate → 6,7-Dimethyl-8-(1-D-ribityl)lumazine + 2 H2O + phosphate  (cytosol)
   Genes: 1182657.3.2077_8.peg

3. riboflavin synthase, EC 2.5.1.9
   2 6,7-Dimethyl-8-(1-D-ribityl)lumazine → 4-(1-D-Ribitylamino)-5-aminouracil + Riboflavin  (cytosol)
   Genes: 1182657.3.3512_10.peg

4. CTP:riboflavin 5-phosphotransferase
   CTP + Riboflavin ⇌ CDP + FMN + H+  (cytosol)
   Genes: WP_001315025.1

5. FMN Adenylyltransferase, EC 2.7.7.2
   ATP + FMN + H+ → FAD + Diphosphate  (cytosol)
   Genes: 1182657.3.1675_19_17.peg

6. FMN reductase, EC 1.5.1.29
   FMN + H+ + NADH → Reduced FMN + NAD+  (cytosol)
   Genes: WP_001028095.1 or A1S9_RS10360

7. Riboflavin Kinase, EC 2.7.1.26
   ATP + Riboflavin → ADP + FMN + H+  (cytosol)
   Genes: 1182657.3.1675_19_17.peg

8. diaminohydroxyphosphoribosylaminopryrimidine deaminase (25drapp), EC 3.5.4.26
   2,5-Diamino-6-(ribosylamino)-4-(3H)-pyrimidinone 5-phosphate + H2O + H+ → 5-Amino-6-(5-phosphoribosylamino)uracil + Ammonium  (cytosol)
   Genes: 1182657.3.2076_2_5.peg

9. 5-amino-6-(5-phosphoribosylamino)uracil reductase, EC 1.1.1.193
   5-Amino-6-(5-phosphoribosylamino)uracil + H+ + NADPH → 5-Amino-6-(5-phosphoribitylamino)uracil + NADP+  (cytosol)
   Genes: 1182657.3.2076_2_5.peg

10. pyrimidine phosphatase, EC 3.1.3.-
   5-Amino-6-(5-phosphoribitylamino)uracil + H2O → 4-(1-D-Ribitylamino)-5-aminouracil + phosphate  (cytosol)

11. Ferroxidase, EC 1.16.3.1
   4 Fe2+ + 4 H+ + O2 → 4 Fe3+ + 2 H2O  (cytosol)
   Genes: A1S9_RS10995

12. GTP cyclohydrolase II, EC 3.5.4.25
   GTP + 3 H2O → 2,5-Diamino-6-hydroxy-4-(5-phosphoribosylamino)-pyrimidine + Formate + 2 H+ + Diphosphate  (cytosol)
   Genes: 1182657.3.3075.peg

13. diaminohydroxyphosphoribosylaminopyrimidine deaminase, EC 3.5.4.26
   2,5-Diamino-6-hydroxy-4-(5-phosphoribosylamino)-pyrimidine + H2O + H+ → 5-Amino-6-(5-phosphoribosylamino)uracil + Ammonium  (cytosol)
   Genes: (A1S9_RS13110 and A1S9_RS13110) or (WP_001587393.1 or A1S9_RS00535)

14. GTP diphosphokinase, EC 2.7.6.5
   ATP + GTP → AMP + Guanosine 3-diphosphate 5-triphosphate + H+  (cytosol)
   Genes: A1S9_RS01085 or A1S9_RS18990 or WP_000226815.1

15. 5-Nucleotidase (dTMP), EC 3.1.3.35, 3.1.3.5, 3.1.3.89
   H2O + NMN → phosphate + N-Ribosylnicotinamide  (cytosol)
   Genes: (A1S9_RS17480 or A1S9_RS12770) or A1S9_RS16885

Genes: 1182657.3.2076_2_5.peg, 1182657.3.228_6.peg, A1S9_RS13110, WP_001587393.1, A1S9_RS00535, A1S9_RS10995, 1182657.3.1675_19_17.peg, WP_001028095.1, A1S9_RS10360, 1182657.3.3075.peg, A1S9_RS01085, A1S9_RS18990, WP_000226815.1, A1S9_RS17480, A1S9_RS12770, A1S9_RS16885, WP_001315025.1, 1182657.3.2077_8.peg, 1182657.3.3512_10.peg

Subsystem: Vitamin B2 metabolism